Membrane Lipid Metabolism in an organism or community that the file does not name
Subsystem of target_model_Cluster22_nrps (kaist-sbml/gem), a genome-scale metabolic model of an organism or community that the file does not name. It holds 45 reactions and 54 genes.

1. acetyl-CoA acyltransferase (hexadecanoyl-CoA) (r)
   CoA + 3-Oxooctadecanoyl-CoA <-> Acetyl-CoA + Palmitoyl-CoA (n-C16:0CoA)  (cytoplasm)
   Genes: SAP1_RS08925 or SAP1_RS30200 or SAP1_RS18210 or SAP1_RS11745 or SAP1_RS36190 or SAP1_RS08535 or SAP1_RS14895 or SAP1_RS07410 or SAP1_RS31995 or SAP1_RS30200 or SAP1_RS36190 or SAP1_RS08535 or SAP1_RS14895 or SAP1_RS07410 or SAP1_RS31995

2. acetyl-CoA C-acetyltransferase, EC 2.3.1.9
   2 Acetyl-CoA <-> Acetoacetyl-CoA + CoA  (cytoplasm)
   Genes: SAP1_RS08925 or SAP1_RS30200 or SAP1_RS18210 or SAP1_RS11745 or SAP1_RS36190 or SAP1_RS08535 or SAP1_RS14895 or SAP1_RS07410 or SAP1_RS31995 or SAP1_RS08925 or SAP1_RS30200 or SAP1_RS18210 or SAP1_RS11745 or SAP1_RS36190 or SAP1_RS08535 or SAP1_RS14895 or SAP1_RS07410 or SAP1_RS31995 or SAP1_RS08925 or SAP1_RS30200 or SAP1_RS18210 or SAP1_RS11745 or SAP1_RS36190 or SAP1_RS08535 or SAP1_RS14895 or SAP1_RS07410 or SAP1_RS31995

3. 3-hydroxyacyl-CoA dehydrogenase (acetoacetyl-CoA), EC 1.1.1.35
   NADH + Acetoacetyl-CoA + H+ <-> NAD+ + (S)-3-Hydroxybutanoyl-CoA  (cytoplasm)
   Genes: SAP1_RS08920 or SAP1_RS22615 or SAP1_RS34750 or SAP1_RS11750 or SAP1_RS10095 or SAP1_RS14965

4. acetyl-CoA C-acyltransferase (butanoyl-CoA) (r), EC 2.3.1.16, 2.3.1.9
   Acetyl-CoA + Butanoyl-CoA <-> CoA + 3-Oxohexanoyl-CoA  (cytoplasm)
   Genes: SAP1_RS08925 or SAP1_RS30200 or SAP1_RS18210 or SAP1_RS11745 or SAP1_RS36190 or SAP1_RS08535 or SAP1_RS14895 or SAP1_RS07410 or SAP1_RS31995 or SAP1_RS30200 or SAP1_RS36190 or SAP1_RS08535 or SAP1_RS14895 or SAP1_RS07410 or SAP1_RS31995

5. 3-hydroxyacyl-CoA dehydrogenase (3-oxohexanoyl-CoA), EC 1.1.1.211, 1.1.1.35
   NADH + 3-Oxohexanoyl-CoA + H+ <-> NAD+ + (S)-3-Hydroxyhexanoyl-CoA  (cytoplasm)
   Genes: SAP1_RS08920 or SAP1_RS22615 or SAP1_RS34750 or SAP1_RS11750 or SAP1_RS10095 or SAP1_RS14965

6. 3-hydroxyacyl-CoA dehydratase (3-hydroxyhexanoyl-CoA), EC 4.2.1.17, 4.2.1.74
   (S)-3-Hydroxyhexanoyl-CoA <-> H2O + trans-Hex-2-enoyl-CoA  (cytoplasm)
   Genes: SAP1_RS08920 or SAP1_RS22615 or SAP1_RS34750 or SAP1_RS11750 or SAP1_RS10095 or SAP1_RS14965

7. acyl-CoA dehydrogenase (hexanoyl-CoA), EC 1.3.99.3
   Hexanoyl-CoA (n-C6:0CoA) + FAD <-> FADH2 + trans-Hex-2-enoyl-CoA  (cytoplasm)
   Genes: SAP1_RS10125 or SAP1_RS34075 or SAP1_RS07395 or SAP1_RS34005 or SAP1_RS35640 or SAP1_RS10125 or SAP1_RS20045 or SAP1_RS04105 or SAP1_RS06840 or SAP1_RS13430 or SAP1_RS27290 or SAP1_RS07235 or SAP1_RS33720 or SAP1_RS27315 or SAP1_RS34005 or SAP1_RS36710 or SAP1_RS25995

8. acetyl-CoA C-acyltransferase (hexanoyl-CoA) (r), EC 2.3.1.9
   Hexanoyl-CoA (n-C6:0CoA) + Acetyl-CoA <-> 3-Oxooctanoyl-CoA + CoA  (cytoplasm)
   Genes: SAP1_RS08925 or SAP1_RS30200 or SAP1_RS18210 or SAP1_RS11745 or SAP1_RS36190 or SAP1_RS08535 or SAP1_RS14895 or SAP1_RS07410 or SAP1_RS31995 or SAP1_RS30200 or SAP1_RS36190 or SAP1_RS08535 or SAP1_RS14895 or SAP1_RS07410 or SAP1_RS31995

9. 3-hydroxyacyl-CoA dehydrogenase (3-oxooctanoyl-CoA), EC 1.1.1.211, 1.1.1.35
   NADH + H+ + 3-Oxooctanoyl-CoA <-> NAD+ + (S)-3-Hydroxyoctanoyl-CoA  (cytoplasm)
   Genes: SAP1_RS08920 or SAP1_RS22615 or SAP1_RS34750 or SAP1_RS11750 or SAP1_RS10095 or SAP1_RS14965

10. 3-hydroxyacyl-CoA dehydratase (3-hydroxyoctanoyl-CoA), EC 4.2.1.17, 4.2.1.74
   (S)-3-Hydroxyoctanoyl-CoA <-> trans-Oct-2-enoyl-CoA + H2O  (cytoplasm)
   Genes: SAP1_RS08920 or SAP1_RS22615 or SAP1_RS34750 or SAP1_RS11750 or SAP1_RS10095 or SAP1_RS14965

11. acyl-CoA dehydrogenase (octanoyl-CoA), EC 1.3.3.6, 1.3.8.7, 1.3.8.8
   FAD + Octanoyl-CoA (n-C8:0CoA) <-> FADH2 + trans-Oct-2-enoyl-CoA  (cytoplasm)
   Genes: SAP1_RS10125 or SAP1_RS34075 or SAP1_RS07395 or SAP1_RS34005 or SAP1_RS35640 or SAP1_RS10125 or SAP1_RS20045 or SAP1_RS04105 or SAP1_RS06840 or SAP1_RS13430 or SAP1_RS27290 or SAP1_RS07235 or SAP1_RS33720 or SAP1_RS27315 or SAP1_RS34005 or SAP1_RS36710 or SAP1_RS25995

12. acetyl-CoA C-acyltransferase (octanoyl-CoA) (r), EC 2.3.1.16, 2.3.1.9
   Acetyl-CoA + Octanoyl-CoA (n-C8:0CoA) <-> CoA + 3-Oxodecanoyl-CoA  (cytoplasm)
   Genes: SAP1_RS08925 or SAP1_RS30200 or SAP1_RS18210 or SAP1_RS11745 or SAP1_RS36190 or SAP1_RS08535 or SAP1_RS14895 or SAP1_RS07410 or SAP1_RS31995 or SAP1_RS30200 or SAP1_RS36190 or SAP1_RS08535 or SAP1_RS14895 or SAP1_RS07410 or SAP1_RS31995

13. 3-hydroxyacyl-CoA dehydrogenase (3-oxodecanoyl-CoA), EC 1.1.1.211, 1.1.1.35
   H+ + 3-Oxodecanoyl-CoA + NADH <-> NAD+ + (S)-3-Hydroxydecanoyl-CoA  (cytoplasm)
   Genes: SAP1_RS08920 or SAP1_RS22615 or SAP1_RS34750 or SAP1_RS11750 or SAP1_RS10095 or SAP1_RS14965

14. 3-hydroxyacyl-CoA dehydratase (3-hydroxydecanoyl-CoA), EC 4.2.1.17, 4.2.1.74
   (S)-3-Hydroxydecanoyl-CoA <-> H2O + trans-Dec-2-enoyl-CoA  (cytoplasm)
   Genes: SAP1_RS08920 or SAP1_RS22615 or SAP1_RS34750 or SAP1_RS11750 or SAP1_RS10095 or SAP1_RS14965

15. acyl-CoA dehydrogenase (decanoyl-CoA), EC 1.3.99.3
   Decanoyl-CoA (n-C10:0CoA) + FAD <-> trans-Dec-2-enoyl-CoA + FADH2  (cytoplasm)
   Genes: SAP1_RS10125 or SAP1_RS34075 or SAP1_RS07395 or SAP1_RS34005 or SAP1_RS35640 or SAP1_RS10125 or SAP1_RS20045 or SAP1_RS04105 or SAP1_RS06840 or SAP1_RS13430 or SAP1_RS27290 or SAP1_RS07235 or SAP1_RS33720 or SAP1_RS27315 or SAP1_RS34005 or SAP1_RS36710 or SAP1_RS25995

16. acetyl-CoA C-acyltransferase (decanoyl-CoA) (r), EC 2.3.1.9
   Decanoyl-CoA (n-C10:0CoA) + Acetyl-CoA <-> CoA + 3-Oxododecanoyl-CoA  (cytoplasm)
   Genes: SAP1_RS08925 or SAP1_RS30200 or SAP1_RS18210 or SAP1_RS11745 or SAP1_RS36190 or SAP1_RS08535 or SAP1_RS14895 or SAP1_RS07410 or SAP1_RS31995 or SAP1_RS30200 or SAP1_RS36190 or SAP1_RS08535 or SAP1_RS14895 or SAP1_RS07410 or SAP1_RS31995

17. 3-hydroxyacyl-CoA dehydrogenase (3-oxododecanoyl-CoA), EC 1.1.1.211, 1.1.1.35
   NADH + 3-Oxododecanoyl-CoA + H+ <-> NAD+ + (S)-3-Hydroxydodecanoyl-CoA  (cytoplasm)
   Genes: SAP1_RS08920 or SAP1_RS22615 or SAP1_RS34750 or SAP1_RS11750 or SAP1_RS10095 or SAP1_RS14965

18. 3-hydroxyacyl-CoA dehydratase (3-hydroxydodecanoyl-CoA), EC 4.2.1.17, 4.2.1.74
   (S)-3-Hydroxydodecanoyl-CoA <-> H2O + trans-Dodec-2-enoyl-CoA  (cytoplasm)
   Genes: SAP1_RS08920 or SAP1_RS22615 or SAP1_RS34750 or SAP1_RS11750 or SAP1_RS10095 or SAP1_RS14965

19. acyl-CoA dehydrogenase (dodecanoyl-CoA), EC 1.3.3.6, 1.3.8.7, 1.3.8.8
   Dodecanoyl-CoA (n-C12:0CoA) + FAD <-> trans-Dodec-2-enoyl-CoA + FADH2  (cytoplasm)
   Genes: SAP1_RS10125 or SAP1_RS34075 or SAP1_RS07395 or SAP1_RS34005 or SAP1_RS35640 or SAP1_RS10125 or SAP1_RS20045 or SAP1_RS04105 or SAP1_RS06840 or SAP1_RS13430 or SAP1_RS27290 or SAP1_RS07235 or SAP1_RS33720 or SAP1_RS27315 or SAP1_RS34005 or SAP1_RS36710 or SAP1_RS25995

20. acetyl-CoA C-acyltransferase (dodecanoyl-CoA) (r), EC 2.3.1.16, 2.3.1.9
   Acetyl-CoA + Dodecanoyl-CoA (n-C12:0CoA) <-> 3-Oxotetradecanoyl-CoA + CoA  (cytoplasm)
   Genes: SAP1_RS08925 or SAP1_RS30200 or SAP1_RS18210 or SAP1_RS11745 or SAP1_RS36190 or SAP1_RS08535 or SAP1_RS14895 or SAP1_RS07410 or SAP1_RS31995 or SAP1_RS30200 or SAP1_RS36190 or SAP1_RS08535 or SAP1_RS14895 or SAP1_RS07410 or SAP1_RS31995

21. 3-hydroxyacyl-CoA dehydrogenase (3-oxotetradecanoyl-CoA), EC 1.1.1.211, 1.1.1.35
   H+ + 3-Oxotetradecanoyl-CoA + NADH <-> NAD+ + (S)-3-Hydroxytetradecanoyl-CoA  (cytoplasm)
   Genes: SAP1_RS08920 or SAP1_RS22615 or SAP1_RS34750 or SAP1_RS11750 or SAP1_RS10095 or SAP1_RS14965

22. 3-hydroxyacyl-CoA dehydratase (3-hydroxytetradecanoyl-CoA), EC 4.2.1.17, 4.2.1.74
   (S)-3-Hydroxytetradecanoyl-CoA <-> trans-Tetradec-2-enoyl-CoA + H2O  (cytoplasm)
   Genes: SAP1_RS08920 or SAP1_RS22615 or SAP1_RS34750 or SAP1_RS11750 or SAP1_RS10095 or SAP1_RS14965

23. acyl-CoA dehydrogenase (tetradecanoyl-CoA), EC 1.3.3.6, 1.3.8.7, 1.3.8.8
   Tetradecanoyl-CoA (n-C14:0CoA) + FAD <-> trans-Tetradec-2-enoyl-CoA + FADH2  (cytoplasm)
   Genes: SAP1_RS10125 or SAP1_RS34075 or SAP1_RS07395 or SAP1_RS34005 or SAP1_RS35640 or SAP1_RS10125 or SAP1_RS20045 or SAP1_RS04105 or SAP1_RS06840 or SAP1_RS13430 or SAP1_RS27290 or SAP1_RS07235 or SAP1_RS33720 or SAP1_RS27315 or SAP1_RS34005 or SAP1_RS36710 or SAP1_RS25995

24. 3-cis-2-trans-enoyl-CoA isomerase, EC 5.3.3.8
   Tetradecenoyl-CoA (n-C14:1CoA) <-> trans-Tetradec-2-enoyl-CoA  (cytoplasm)
   Genes: SAP1_RS08920 or SAP1_RS22615 or SAP1_RS34750 or SAP1_RS11750 or SAP1_RS10095 or SAP1_RS14965

25. acetyl-CoA C-acyltransferase (tetradecanoyl-CoA) (r), EC 2.3.1.155, 2.3.1.16, 2.3.1.9
   Acetyl-CoA + Tetradecanoyl-CoA (n-C14:0CoA) <-> 3-Oxohexadecanoyl-CoA + CoA  (cytoplasm)
   Genes: SAP1_RS08925 or SAP1_RS30200 or SAP1_RS18210 or SAP1_RS11745 or SAP1_RS36190 or SAP1_RS08535 or SAP1_RS14895 or SAP1_RS07410 or SAP1_RS31995 or SAP1_RS30200 or SAP1_RS36190 or SAP1_RS08535 or SAP1_RS14895 or SAP1_RS07410 or SAP1_RS31995

26. 3-hydroxyacyl-CoA dehydrogenase (3-oxohexadecanoyl-CoA), EC 1.1.1.211, 1.1.1.35
   H+ + 3-Oxohexadecanoyl-CoA + NADH <-> NAD+ + (S)-3-Hydroxyhexadecanoyl-CoA  (cytoplasm)
   Genes: SAP1_RS08920 or SAP1_RS22615 or SAP1_RS34750 or SAP1_RS11750 or SAP1_RS10095 or SAP1_RS14965

27. 3-hydroxyacyl-CoA dehydratase (3-hydroxyhexadecanoyl-CoA), EC 4.2.1.17, 4.2.1.74
   (S)-3-Hydroxyhexadecanoyl-CoA <-> trans-Hexadec-2-enoyl-CoA + H2O  (cytoplasm)
   Genes: SAP1_RS08920 or SAP1_RS22615 or SAP1_RS34750 or SAP1_RS11750 or SAP1_RS10095 or SAP1_RS14965

28. acyl-CoA dehydrogenase (hexadecanoyl-CoA), EC 1.3.3.6, 1.3.8.7, 1.3.8.8
   FAD + Palmitoyl-CoA (n-C16:0CoA) <-> trans-Hexadec-2-enoyl-CoA + FADH2  (cytoplasm)
   Genes: SAP1_RS10125 or SAP1_RS34075 or SAP1_RS07395 or SAP1_RS34005 or SAP1_RS35640 or SAP1_RS10125 or SAP1_RS20045 or SAP1_RS04105 or SAP1_RS06840 or SAP1_RS13430 or SAP1_RS27290 or SAP1_RS07235 or SAP1_RS33720 or SAP1_RS27315 or SAP1_RS34005 or SAP1_RS36710 or SAP1_RS25995

29. 3-cis-2-trans-enoyl-CoA isomerase, EC 5.3.3.8
   Hexadecenoyl-CoA (n-C16:1CoA) <-> trans-Hexadec-2-enoyl-CoA  (cytoplasm)
   Genes: SAP1_RS08920 or SAP1_RS22615 or SAP1_RS34750 or SAP1_RS11750 or SAP1_RS10095 or SAP1_RS14965

30. acetyl-CoA carboxylase, EC 6.4.1.2
   Bicarbonate + Acetyl-CoA + ATP -> ADP + Phosphate + H+ + Malonyl-CoA  (cytoplasm)
   Genes: SAP1_RS29600 or SAP1_RS20050 or SAP1_RS34505 or SAP1_RS17330 or SAP1_RS27300

31. Malonyl-CoA-ACP transacylase, EC 2.3.1.-, 2.3.1.0, 2.3.1.39
   acyl carrier protein + Malonyl-CoA <-> Malonyl-[acyl-carrier protein] + CoA  (cytoplasm)
   Genes: (SAP1_RS29920 and SAP1_RS29910) or SCO0549 or SCO1267 or SCO1272

32. beta-ketoacyl-ACP synthase, EC 2.3.1.-, 2.3.1.179, 2.3.1.180
   Acetyl-ACP + H+ + Malonyl-[acyl-carrier protein] -> CO2 + Acetoacetyl-ACP + acyl carrier protein  (cytoplasm)
   Genes: SAP1_RS14805 or SAP1_RS12450 or SAP1_RS29905 or SAP1_RS18985 or SAP1_RS15360 or SAP1_RS12025 or SAP1_RS14805 or SAP1_RS14810 or SAP1_RS18960 or SAP1_RS12450 or SAP1_RS29905 or SAP1_RS18985 or SAP1_RS12445 or SAP1_RS15360 or SAP1_RS12025 or SAP1_RS00960

33. 2-Methyl-butanoyl-CoA-ACP transacylase
   2-Methylbutanoyl-CoA + acyl carrier protein <-> Ante-isovaleryl-ACP (ante-iso-C5:0ACP) + CoA  (cytoplasm)
   Genes: SAP1_RS29915 or SAP1_RS09690 or SAP1_RS12015 or SAP1_RS03555 or (SAP1_RS29910 and SAP1_RS29915 and SAP1_RS09690 and SAP1_RS12015 and SAP1_RS03555) or SCO0549 or SCO1267 or SCO1272

34. Acetyl-CoA ACP transacylase, EC 2.3.1.-, 2.3.1.179, 2.3.1.180
   acyl carrier protein + Acetyl-CoA <-> CoA + Acetyl-ACP  (cytoplasm)
   Genes: SAP1_RS29915 or SAP1_RS09690 or SAP1_RS12015 or SAP1_RS03555 or (SAP1_RS29910 and SAP1_RS29915 and SAP1_RS09690 and SAP1_RS12015 and SAP1_RS03555) or SCO0549 or SCO1267 or SCO1272

35. Butyryl-CoA-ACP transacylase
   acyl carrier protein + Butanoyl-CoA <-> CoA + Butyryl-ACP (n-C4:0ACP)  (cytoplasm)
   Genes: SAP1_RS29915 or SAP1_RS09690 or SAP1_RS12015 or SAP1_RS03555 or (SAP1_RS29910 and SAP1_RS29915 and SAP1_RS09690 and SAP1_RS12015 and SAP1_RS03555) or SCO0549 or SCO1267 or SCO1272

36. Isobutiryl-CoA-ACP transacylase
   Isobutyryl-CoA + acyl carrier protein <-> Isobutyryl-ACP (iso-C4:0ACP) + CoA  (cytoplasm)
   Genes: SAP1_RS29915 or SAP1_RS09690 or SAP1_RS12015 or SAP1_RS03555 or (SAP1_RS29910 and SAP1_RS29915 and SAP1_RS09690 and SAP1_RS12015 and SAP1_RS03555) or SCO0549 or SCO1267 or SCO1272

37. Isovaleryl-CoA-ACP transacylase
   acyl carrier protein + Isovaleryl-CoA <-> Isovaleryl-ACP (iso-C5:0ACP) + CoA  (cytoplasm)
   Genes: SAP1_RS29915 or SAP1_RS09690 or SAP1_RS12015 or SAP1_RS03555 or (SAP1_RS29910 and SAP1_RS29915 and SAP1_RS09690 and SAP1_RS12015 and SAP1_RS03555) or SCO0549 or SCO1267 or SCO1272

38. Propionyl-CoA-ACP transacylase
   Propanoyl-CoA + acyl carrier protein <-> Propionyl-ACP (n-C3:0ACP) + CoA  (cytoplasm)
   Genes: SAP1_RS29915 or SAP1_RS09690 or SAP1_RS12015 or SAP1_RS03555 or (SAP1_RS29910 and SAP1_RS29915 and SAP1_RS09690 and SAP1_RS12015 and SAP1_RS03555) or SCO0549 or SCO1267 or SCO1272

39. beta-ketoacyl-ACP synthase (2), EC 2.3.1.180
   Acetyl-CoA + H+ + Malonyl-[acyl-carrier protein] -> CO2 + Acetoacetyl-ACP + CoA  (cytoplasm)
   Genes: SAP1_RS29915 or SAP1_RS09690 or SAP1_RS12015 or SAP1_RS03555 or (SAP1_RS29910 and SAP1_RS29915 and SAP1_RS09690 and SAP1_RS12015 and SAP1_RS03555) or SCO0549 or SCO1267 or SCO1272

40. Malonyl-ACP decarboxylase, EC 2.3.1, 4.1.1.87
   H+ + Malonyl-[acyl-carrier protein] -> CO2 + Acetyl-ACP  (cytoplasm)
   Genes: SAP1_RS14805 or SAP1_RS12450 or SAP1_RS29905 or SAP1_RS18985 or SAP1_RS15360 or SAP1_RS12025

41. acyl-CoA dehydrogenase (butanoyl-CoA), EC 1.3.3.6, 1.3.8.1, 1.3.8.7
   FAD + Butanoyl-CoA <-> Crotonoyl-CoA + FADH2  (cytoplasm)
   Genes: SAP1_RS10125 or SAP1_RS34075 or SAP1_RS07395 or SAP1_RS34005 or SAP1_RS35640 or SAP1_RS10125 or SAP1_RS20045 or SAP1_RS04105 or SAP1_RS06840 or SAP1_RS13430 or SAP1_RS27290 or SAP1_RS07235 or SAP1_RS33720 or SAP1_RS27315 or SAP1_RS34005 or SAP1_RS36710 or SAP1_RS25995

42. acyl-CoA dehydrogenase (octadecanoyl-CoA)
   Stearoyl-CoA (n-C18:0CoA) + FAD <-> trans-Octadec-2-enoyl-CoA + FADH2  (cytoplasm)
   Genes: SAP1_RS10125 or SAP1_RS34075 or SAP1_RS07395 or SAP1_RS34005 or SAP1_RS35640 or SAP1_RS10125 or SAP1_RS20045 or SAP1_RS04105 or SAP1_RS06840 or SAP1_RS13430 or SAP1_RS27290 or SAP1_RS07235 or SAP1_RS33720 or SAP1_RS27315 or SAP1_RS34005 or SAP1_RS36710 or SAP1_RS25995

43. 3-cis-2-trans-enoyl-CoA isomerase, EC 5.3.3.8
   Octadecenoyl-CoA (n-C18:1CoA) <-> trans-Octadec-2-enoyl-CoA  (cytoplasm)
   Genes: SAP1_RS08920 or SAP1_RS22615 or SAP1_RS34750 or SAP1_RS11750 or SAP1_RS10095 or SAP1_RS14965

44. 3-hydroxyacyl-CoA dehydratase (3-hydroxyoctadecanoyl-CoA), EC 4.2.1.134, 4.2.1.17
   (S)-3-Hydroxyoctadecanoyl-CoA <-> H2O + trans-Octadec-2-enoyl-CoA  (cytoplasm)
   Genes: SAP1_RS08920 or SAP1_RS22615 or SAP1_RS34750 or SAP1_RS11750 or SAP1_RS10095 or SAP1_RS14965

45. 3-hydroxyacyl-CoA dehydrogenase (3-oxooctadecanoyl-CoA), EC 1.1.1.35
   NADH + H+ + 3-Oxooctadecanoyl-CoA <-> NAD+ + (S)-3-Hydroxyoctadecanoyl-CoA  (cytoplasm)
   Genes: SAP1_RS08920 or SAP1_RS22615 or SAP1_RS34750 or SAP1_RS11750 or SAP1_RS10095 or SAP1_RS14965

Genes: SAP1_RS29915, SAP1_RS09690, SAP1_RS12015, SAP1_RS03555, SAP1_RS29910, SCO0549, SCO1267, SCO1272, SAP1_RS08925, SAP1_RS30200, SAP1_RS18210, SAP1_RS11745, SAP1_RS36190, SAP1_RS08535, SAP1_RS14895, SAP1_RS07410, SAP1_RS31995, SAP1_RS29600, SAP1_RS20050, SAP1_RS34505, SAP1_RS17330, SAP1_RS27300, SAP1_RS10125, SAP1_RS34075, SAP1_RS07395, SAP1_RS34005, SAP1_RS35640, SAP1_RS20045, SAP1_RS04105, SAP1_RS06840, SAP1_RS13430, SAP1_RS27290, SAP1_RS07235, SAP1_RS33720, SAP1_RS27315, SAP1_RS36710, SAP1_RS25995, SAP1_RS08920, SAP1_RS22615, SAP1_RS34750, SAP1_RS11750, SAP1_RS10095, SAP1_RS14965, SAP1_RS14805, SAP1_RS12450, SAP1_RS29905, SAP1_RS18985, SAP1_RS15360, SAP1_RS12025, SAP1_RS14810, SAP1_RS18960, SAP1_RS12445, SAP1_RS00960, SAP1_RS29920